One subsystem of GCF_001423055 (apachecolab/GEM-Generation-Pipeline), a genome-scale metabolic model of an organism or community that the file does not name: 5 reactions and 4 genes.
The model file names no subsystems; reactions are grouped by the subsystem or pathway that their identifiers have in BiGG, VMH, KEGG or MetaCyc, so a group may be only a fragment of its pathway.

1. Alpha-glucuronidase, de-branching xylan
   H2O + Xylan (4 backbone units, 1 glcur side chain) <-> D-Glucuronate + Xylotetraose  (cytosol)
   MetaNetX MNXR100232

2. Exo-xylosidase
   3 H2O + Xylotetraose <-> 4 D-Xylose  (cytosol)
   Genes: WP_055790019.1 or WP_235577192.1
   MetaNetX MNXR105258

3. Exo-xylosidase
   2 H2O + Xylotriose <-> 3 D-Xylose  (cytosol)
   Genes: WP_055790019.1 or WP_235577192.1
   MetaNetX MNXR105259

4. Exo-xylosidase
   H2O + Xylobiose <-> 2 D-Xylose  (cytosol)
   Genes: WP_055790019.1 or WP_235577192.1
   MetaNetX MNXR105260

5. Xylanase (endo-acting) (extracellular)
   H2O + Xylan (8 backbone units, 2 glcur side chain) -> 2 Xylan (4 backbone units, 1 glcur side chain)  (extracellular space)
   Genes: WP_055794356.1 or WP_157603139.1
   MetaNetX MNXR105269

Subsystem: Xylan Metabolism